One subsystem of Path2Models BMID000000141224, a genome-scale metabolic model of Sinorhizobium medicae (strain WSM419): 19 reactions and 31 genes.
The model assigns no subsystems; reactions are grouped by the KEGG pathway of their KEGG reaction, so a group may be only a fragment of its pathway. Arrows are two-way because the pipeline did not curate directions.

1. D-fructose-1,6-bisphosphate D-glyceraldehyde-3-phosphate-lyase (glycerone-phosphate-forming), EC 4.1.2.13
   D-fructofuranose 1,6-bisphosphate(4-) <-> D-glyceraldehyde 3-phosphate + glycerone phosphate  (intracellular)
   Genes: Smed_2654 or Smed_3923 or Smed_4683 or MetaCyc_GJAL_4384_MONOMER or MetaCyc_GJAL_2696_MONOMER or MetaCyc_GJAL_3984_MONOMER or MetaCyc_GJAL_4745_MONOMER
   KEGG R01068, R01070

2. D-glyceraldehyde-3-phosphate aldose-ketose-isomerase, EC 5.3.1.1
   glycerone phosphate <-> D-glyceraldehyde 3-phosphate  (intracellular)
   Genes: Smed_1067 or Smed_2150 or MetaCyc_GJAL_1086_MONOMER or MetaCyc_GJAL_2183_MONOMER
   KEGG R01015

3. D-Fructose 1-phosphate D-glyceraldehyde-3-phosphate-lyase, EC 4.1.2.13
   D-glyceraldehyde + glycerone phosphate <-> D-fructofuranose 1-phosphate(2-)  (intracellular)
   Genes: Smed_2654 or Smed_3923 or Smed_4683 or MetaCyc_GJAL_4384_MONOMER or MetaCyc_GJAL_2696_MONOMER or MetaCyc_GJAL_3984_MONOMER or MetaCyc_GJAL_4745_MONOMER
   KEGG R02568

4. L-Fuculose-1-phosphate lactaldehyde-lyase, EC 4.1.2.17
   (S)-lactaldehyde + glycerone phosphate <-> L-fuculose 1-phosphate(2-)  (intracellular)
   Genes: Smed_2157 or Smed_3633 or MetaCyc_GJAL_3694_MONOMER
   KEGG R02262

5. D-Fructose-1,6-bisphosphate 1-phosphohydrolase, EC 3.1.3.11
   H2O + D-fructofuranose 1,6-bisphosphate(4-) <-> beta-D-fructofuranose 6-phosphate(2-) + phosphate  (intracellular)
   Genes: Smed_3920 or MetaCyc_GJAL_3981_MONOMER
   KEGG R00762, R04780

6. ATP:D-fructose 6-phosphotransferase, EC 2.7.1.1, 2.7.1.4
   H(+) + ADP + beta-D-fructofuranose 6-phosphate(2-) <-> beta-D-fructofuranose + ATP  (intracellular)
   Genes: Smed_0108 or Smed_2873
   KEGG R00760, R00867

7. alpha-D-Glucose aldose-ketose-isomerase, EC 5.3.1.5
   alpha-D-glucose <-> beta-D-fructofuranose  (intracellular)
   Genes: Smed_2789
   KEGG R00878

8. D-Mannitol:NAD+ 2-oxidoreductase, EC 1.1.1.11, 1.1.1.67
   H(+) + NADH(2-) + beta-D-fructofuranose <-> D-mannitol + NAD(+)  (intracellular)
   Genes: Smed_2353
   KEGG R00868

9. D-Fructose 2-phosphate phosphatase, EC 3.1.3.-
   H2O + beta-D-fructofuranose 2-phosphate(2-) <-> beta-D-fructofuranose + phosphate  (intracellular)
   Genes: Smed_4703
   KEGG R00872

10. D-mannose-6-phosphate aldose-ketose-isomerase, EC 5.3.1.8
   beta-D-fructofuranose 6-phosphate(2-) <-> D-mannopyranose 6-phosphate(2-)  (intracellular)
   Genes: Smed_2871 or MetaCyc_GJAL_2920_MONOMER
   KEGG R00772, R01819

11. Protein-N(pai)-phosphohistidine:sugar N(pai)-phosphotransferase, EC 2.7.1.69
   2 H(+) + D-mannopyranose 6-phosphate(2-) + Protein histidine <-> D-mannopyranose + Protein N(pi)-phospho-L-histidine  (intracellular)
   Genes: Smed_3249
   KEGG R02630

12. ATP:D-mannose 6-phosphotransferase, EC 2.7.1.1, 2.7.1.7
   H(+) + D-mannopyranose 6-phosphate(2-) + ADP <-> D-mannopyranose + ATP  (intracellular)
   Genes: Smed_3249
   KEGG R01326

13. D-mannose 6-phosphate 1,6-phosphomutase, EC 5.4.2.8
   alpha-D-mannose 1-phosphate(2-) <-> D-mannopyranose 6-phosphate(2-)  (intracellular)
   Genes: Smed_4796 or MetaCyc_GJAL_2664_MONOMER
   KEGG R01818

14. diphosphate:D-fructose-6-phosphate 1-phosphotransferase, EC 2.7.1.90
   H(+) + D-fructofuranose 1,6-bisphosphate(4-) + phosphate <-> diphosphate(3-) + beta-D-fructofuranose 6-phosphate(2-)  (intracellular)
   Genes: Smed_2106 or Smed_3920 or MetaCyc_GJAL_2139_MONOMER
   KEGG R00764, R02073

15. ATP:D-fructose-6-phosphate 1-phosphotransferase, EC 2.7.1.11
   H(+) + D-fructofuranose 1,6-bisphosphate(4-) + ADP <-> ATP + beta-D-fructofuranose 6-phosphate(2-)  (intracellular)
   Genes: Smed_3920
   KEGG R00756, R04779

16. GTP:alpha-D-mannose-1-phosphate guanylyltransferase, EC 2.7.7.13
   H(+) + GTP + alpha-D-mannose 1-phosphate(2-) <-> diphosphate(3-) + GDP-alpha-D-mannose  (intracellular)
   Genes: Smed_4795 or MetaCyc_GJAL_4857_MONOMER
   KEGG R00885

17. GDP:D-mannose-1-phosphate guanylyltransferase, EC 2.7.7.22
   H(+) + GDP-alpha-D-mannose + phosphate <-> H(+) + GDP(2-) + alpha-D-mannose 1-phosphate(2-)  (intracellular)
   Genes: Smed_4795 or MetaCyc_GJAL_4857_MONOMER
   KEGG R00883

18. D-Sorbitol:(acceptor) 1-oxidoreductase, EC 1.1.99.21
   D-glucitol + FAD <-> FADH2 + L-sorbopyranose  (intracellular)
   Genes: Smed_2354
   KEGG R02925

19. R02438
   L-rhamnofuranose <-> L-rhamnopyranose  (intracellular)
   KEGG R02438

Subsystem: Fructose and mannose metabolism